A KEGG organism pathway
Organism: Brevibacterium sp. BDJS002 (Prokaryotes > Bacteria > Actinomycetota > Brevibacterium)
Derived from the reference map by orthology, which does not show that the pathway is active here.
Only part of this genome's gene assignments is listed here.

Reaction sequence 1
1. ADP => dADP. dADP + Thioredoxin disulfide + H2O <=> Thioredoxin + ADP (R02017, EC 1.17.4.1). Catalysed by ribonucleoside-diphosphate reductase alpha chain: nrdE (PGC08_14355); ribonucleoside-diphosphate reductase beta chain: nrdF (PGC08_14350).
2. dADP <=> dATP. ATP + dADP <=> ADP + dATP (R01137, EC 2.7.4.6). Catalysed by nucleoside-diphosphate kinase: ndk (PGC08_09305).
3. New starting compound: GDP => dGDP. dGDP + Thioredoxin disulfide + H2O <=> GDP + Thioredoxin (R02019, EC 1.17.4.1). Catalysed by ribonucleoside-diphosphate reductase alpha chain: nrdE; ribonucleoside-diphosphate reductase beta chain: nrdF.
4. dGDP <=> dGTP. ATP + dGDP <=> ADP + dGTP (R01857, EC 2.7.4.6). Catalysed by nucleoside-diphosphate kinase: ndk.
5. New starting compound: CDP => dCDP. dCDP + Thioredoxin disulfide + H2O <=> Thioredoxin + CDP (R02024, EC 1.17.4.1). Catalysed by ribonucleoside-diphosphate reductase alpha chain: nrdE; ribonucleoside-diphosphate reductase beta chain: nrdF.
6. dCDP <=> dCTP. ATP + dCDP <=> ADP + dCTP (R02326, EC 2.7.4.6). Catalysed by nucleoside-diphosphate kinase: ndk.
7. New starting compound: UDP <=> dUDP. dUDP + Thioredoxin disulfide + H2O <=> Thioredoxin + UDP (R02018, EC 1.17.4.1). Catalysed by ribonucleoside-diphosphate reductase alpha chain: nrdE; ribonucleoside-diphosphate reductase beta chain: nrdF.
8. dUDP <=> dUTP. ATP + dUDP <=> ADP + dUTP (R02331, EC 2.7.4.6). Catalysed by nucleoside-diphosphate kinase: ndk.

Reaction sequence 2
1. UDP <=> dUDP. Reaction R02018 (nrdE, nrdF), as in step 7 of reaction sequence 1.
2. dUDP <=> dUTP. Reaction R02331 (ndk), as in step 8 of reaction sequence 1.
3. dUTP => dUMP. dUTP + H2O <=> dUMP + Diphosphate (R02100, EC 3.6.1.23). Catalysed by dUTP diphosphatase: dut (PGC08_11770).
4. dUMP => dTMP. 5,10-Methylenetetrahydrofolate + dUMP + NADPH + H+ <=> Tetrahydrofolate + dTMP + NADP+ (R06613, EC 2.1.1.148). Catalysed by thymidylate synthase (FAD): thyX (PGC08_13410).
5. dTMP => dTDP. ATP + dTMP <=> ADP + dTDP (R02094, EC 2.7.4.9). Catalysed by dTMP kinase: tmk (PGC08_05140).
6. dTDP <=> dTTP. ATP + dTDP <=> ADP + dTTP (R02093, EC 2.7.4.6). Catalysed by nucleoside-diphosphate kinase: ndk.

Reaction sequence 3 (genes listed for only part of it)
1. IMP => N6-(1,2-Dicarboxyethyl)-AMP. Reaction R01135.
2. N6-(1,2-Dicarboxyethyl)-AMP => AMP. N6-(1,2-Dicarboxyethyl)-AMP <=> Fumarate + AMP (R01083, EC 4.3.2.2). Catalysed by adenylosuccinate lyase: purB (PGC08_18425).
3. AMP <=> ADP. Reaction R00127 or R00333.
4. ADP <=> ATP. ATP + NDP <=> ADP + Nucleoside triphosphate (R00331, EC 2.7.4.6). Catalysed by nucleoside-diphosphate kinase: ndk.

Reaction sequence 4 (genes listed for only part of it)
1. IMP => Xanthosine 5'-phosphate. IMP + NAD+ + H2O <=> Xanthosine 5'-phosphate + NADH + H+ (R01130, EC 1.1.1.205). Catalysed by IMP dehydrogenase: guaB (PGC08_14980).
2. Xanthosine 5'-phosphate => GMP. ATP + Xanthosine 5'-phosphate + Ammonia <=> AMP + Diphosphate + GMP (R01230, EC 6.3.5.2). Catalysed by GMP synthase (glutamine-hydrolysing): guaA (PGC08_14840). Alternatively: ATP + Xanthosine 5'-phosphate + L-Glutamine + H2O <=> AMP + Diphosphate + GMP + L-Glutamate (R01231, EC 6.3.5.2). Catalysed by GMP synthase (glutamine-hydrolysing): guaA.
3. GMP <=> GDP. Reaction R00332.
4. GDP <=> GTP. ATP + GDP <=> ADP + GTP (R00330, EC 2.7.4.6). Catalysed by nucleoside-diphosphate kinase: ndk.

Reaction sequence 5 (genes listed for only part of it)
1. AMP => IMP. Reaction R00181.
2. IMP => Inosine. IMP + H2O <=> Inosine + Orthophosphate (R01126, EC 3.1.3.5). Catalysed by 5'-nucleotidase: PGC08_14800.
3. From the substrate of step 1: AMP => Adenosine. AMP + H2O <=> Adenosine + Orthophosphate (R00183, EC 3.1.3.5). Catalysed by 5'-nucleotidase: PGC08_14800.
4. Adenosine => Inosine. Adenosine + H2O <=> Inosine + Ammonia (R01560, EC 3.5.4.4). Catalysed by purine-nucleoside/S-methyl-5'-thioadenosine phosphorylase / adenosine deaminase: pgeF (PGC08_11895).
5. Inosine <=> Hypoxanthine. Inosine + Orthophosphate <=> Hypoxanthine + alpha-D-Ribose 1-phosphate (R01863, EC 2.4.2.1). Catalysed by purine-nucleoside/S-methyl-5'-thioadenosine phosphorylase / adenosine deaminase: pgeF.
6. Hypoxanthine => Xanthine. Reaction R01768 or R01769.
7. Xanthine => Urate. Reaction R02103 or R02107.

Reaction sequence 6 (genes listed for only part of it)
1. UMP <=> UDP. ATP + UMP <=> ADP + UDP (R00158, EC 2.7.4.22). Catalysed by uridylate kinase: pyrH (PGC08_13005).
2. UDP <=> UTP. ATP + UDP <=> ADP + UTP (R00156, EC 2.7.4.6). Catalysed by nucleoside-diphosphate kinase: ndk.
3. UTP => CTP. Reaction R00571 or R00573.
4. CTP <=> CDP. ATP + CDP <=> ADP + CTP (R00570, EC 2.7.4.6). Catalysed by nucleoside-diphosphate kinase: ndk.

Reaction sequence 7 (genes listed for only part of it)
1. GMP => Guanosine. GMP + H2O <=> Guanosine + Orthophosphate (R01227, EC 3.1.3.5). Catalysed by 5'-nucleotidase: PGC08_14800.
2. Guanosine <=> Guanine. Guanosine + Orthophosphate <=> Guanine + alpha-D-Ribose 1-phosphate (R02147, EC 2.4.2.1). Catalysed by purine-nucleoside/S-methyl-5'-thioadenosine phosphorylase / adenosine deaminase: pgeF.
3. Guanine => Xanthine. Guanine + H2O <=> Xanthine + Ammonia (R01676, EC 3.5.4.3). Catalysed by guanine deaminase: guaD (PGC08_04510).
4. Xanthine => Urate. Reaction R02103 or R02107.

Further reactions
  Hypoxanthine => IMP. IMP + Diphosphate <=> Hypoxanthine + 5-Phospho-alpha-D-ribose 1-diphosphate (R01132, EC 2.4.2.8). Catalysed by hypoxanthine phosphoribosyltransferase: hpt (PGC08_05355).
  dGTP => Deoxyguanosine. dGTP + H2O <=> Deoxyguanosine + Triphosphate (R01856, EC 3.1.5.1). Catalysed by dGTPase: PGC08_11580.
  dGMP => Deoxyguanosine. dGMP + H2O <=> Deoxyguanosine + Orthophosphate (R01968, EC 3.1.3.5). Catalysed by 5'-nucleotidase: PGC08_14800.
  Guanine => GMP. GMP + Diphosphate <=> Guanine + 5-Phospho-alpha-D-ribose 1-diphosphate (R01229, EC 2.4.2.8). Catalysed by hypoxanthine phosphoribosyltransferase: hpt.
  Uracil => UMP. UMP + Diphosphate <=> Uracil + 5-Phospho-alpha-D-ribose 1-diphosphate (R00966, EC 2.4.2.9). Catalysed by uracil phosphoribosyltransferase: upp (PGC08_04450); pyrimidine operon attenuation protein / uracil phosphoribosyltransferase: pyrR (PGC08_11225).
  UMP => Uridine. UMP + H2O <=> Uridine + Orthophosphate (R00963, EC 3.1.3.5). Catalysed by 5'-nucleotidase: PGC08_14800.
  Uridine => UMP. ATP + Uridine <=> ADP + UMP (R00964, EC 2.7.1.48). Catalysed by uridine kinase: udk (PGC08_04350).
  Uridine => UMP. GTP + Uridine <=> GDP + UMP (R00968, EC 2.7.1.48). Catalysed by uridine kinase: udk.
  CMP => Cytidine. CMP + H2O <=> Cytidine + Orthophosphate (R00511, EC 3.1.3.5). Catalysed by 5'-nucleotidase: PGC08_14800.
  Cytidine => CMP. ATP + Cytidine <=> ADP + CMP (R00513, EC 2.7.1.48). Catalysed by uridine kinase: udk.
  CMP <=> CDP. ATP + CMP <=> ADP + CDP (R00512, EC 2.7.4.25). Catalysed by CMP/dCMP kinase: cmk (PGC08_12145).
  Cytidine => CMP. GTP + Cytidine <=> GDP + CMP (R00517, EC 2.7.1.48). Catalysed by uridine kinase: udk.
  dUMP => dUDP. ATP + dUMP <=> ADP + dUDP (R02098, EC 2.7.4.9). Catalysed by dTMP kinase: tmk.
  dUMP => Deoxyuridine. dUMP + H2O <=> Deoxyuridine + Orthophosphate (R02102, EC 3.1.3.5). Catalysed by 5'-nucleotidase: PGC08_14800.
  Deoxyuridine => dUMP. ATP + Deoxyuridine <=> ADP + dUMP (R02099, EC 2.7.1.21). Catalysed by thymidine kinase: PGC08_08360.
  dCMP => Deoxycytidine. dCMP + H2O <=> Deoxycytidine + Orthophosphate (R01664, EC 3.1.3.5). Catalysed by 5'-nucleotidase: PGC08_14800.
  dCMP <=> dCDP. ATP + dCMP <=> ADP + dCDP (R01665, EC 2.7.4.25). Catalysed by CMP/dCMP kinase: cmk.
  dCTP => dUTP. dCTP + H2O <=> dUTP + Ammonia (R02325, EC 3.5.4.13). Catalysed by dCTP deaminase: dcd (PGC08_18315).
  dTMP => Thymidine. dTMP + H2O <=> Thymidine + Orthophosphate (R01569, EC 3.1.3.5). Catalysed by 5'-nucleotidase: PGC08_14800.
  Thymidine => dTMP. ATP + Thymidine <=> ADP + dTMP (R01567, EC 2.7.1.21). Catalysed by thymidine kinase: PGC08_08360.
  Adenosine <=> Adenine. Adenosine + Orthophosphate <=> Adenine + alpha-D-Ribose 1-phosphate (R01561, EC 2.4.2.1). Catalysed by purine-nucleoside/S-methyl-5'-thioadenosine phosphorylase / adenosine deaminase: pgeF.
  Xanthine => Xanthosine 5'-phosphate. Xanthosine 5'-phosphate + Diphosphate <=> Xanthine + 5-Phospho-alpha-D-ribose 1-diphosphate (R02142, EC 2.4.2.8). Catalysed by hypoxanthine phosphoribosyltransferase: hpt.
  Xanthosine 5'-phosphate => Xanthosine. Xanthosine 5'-phosphate + H2O <=> Xanthosine + Orthophosphate (R02719, EC 3.1.3.5). Catalysed by 5'-nucleotidase: PGC08_14800.
  XTP => Xanthosine 5'-phosphate. XTP + H2O <=> Xanthosine 5'-phosphate + Diphosphate (R02720, EC 3.6.1.66). Catalysed by XTP/dITP diphosphohydrolase: rdgB (PGC08_06600).
  dIDP <=> dITP. ATP + dIDP <=> ADP + dITP (R03530, EC 2.7.4.6). Catalysed by nucleoside-diphosphate kinase: ndk.
  dITP => 2'-Deoxyinosine 5'-phosphate. dITP + H2O <=> 2'-Deoxyinosine 5'-phosphate + Diphosphate (R03531, EC 3.6.1.66). Catalysed by XTP/dITP diphosphohydrolase: rdgB.
  2'-Deoxyinosine 5'-phosphate => Deoxyinosine. 2'-Deoxyinosine 5'-phosphate + H2O <=> Deoxyinosine + Orthophosphate (R12958, EC 3.1.3.5). Catalysed by 5'-nucleotidase: PGC08_14800.
  IDP <=> ITP. ATP + IDP <=> ADP + ITP (R00722, EC 2.7.4.6). Catalysed by nucleoside-diphosphate kinase: ndk.
  dAMP => Deoxyadenosine. dAMP + H2O <=> Deoxyadenosine + Orthophosphate (R02088, EC 3.1.3.5). Catalysed by 5'-nucleotidase: PGC08_14800.

This pathway is Nucleotide metabolism - Brevibacterium sp. BDJS002.
KEGG pathway breb01232
Class: Pathway map

Modules complete in this genome
  Adenine ribonucleotide biosynthesis, IMP => ADP,ATP (M00049)
  Deoxyribonucleotide biosynthesis, ADP/GDP/CDP/UDP => dATP/dGTP/dCTP/dUTP (M00053)
  Pyrimidine deoxyribonucleotide biosynthesis, UDP => dTTP (M00938)
